SRR9221948.asm1 (Gibbons-Lab/2021_microbiome_course_data): Exchange and demand reactions
Organism: an organism or community that the file does not name
258 reactions.

Boundary reactions, cytosol, leaves the system: S-Adenosyl-4-methylthio-2-oxobutanoate; Lipoate (protein bound); Siroheme.
Boundary reactions, extracellular space, both ways: 1,4-alpha-D-glucan; 2,5-diketo-D-gluconate; 2-Aminoethylphosphonate; 2-Dehydro-D-gluconate; N 2 methyl 3 5 dinitrophenyl 4 methyl 3 5 dinitroaniline; 2 methyl butanoic acid; 2 methylpropanoic acid; 2-Phosphoglycolate; N N bis 3 5 dinitrotolyl amine; 3 AMP; 3 CMP; Guanosine 3 phosphate; 3-Methylbutanoic acid; 3 methylbutanoic acid; 3 UMP; 4-Aminobutanoate; 4-Amino-5-hydroxymethyl-2-methylpyrimidine; 4-Hydroxy-benzyl alcohol; 4-Hydroxybenzoate; Trans 4 Hydroxy L proline; 4 Oxopentanoate; 5-Aminopentanoate; 5'-deoxyribose; 5-Methylthio-D-ribose; L-alanine-D-glutamate-meso-2,6-diaminoheptanedioate-D-alanine; L-alanine-D-glutamate-meso-2,6-diaminoheptanedioate; L-alanine-L-glutamate; Alpha L Arabinan; L-Cysteate; 3 hydroxyheptanoic acid; 3 Hydroxy 7 phenylheptanoic acid; 3 Hydroxy 6 phenylhexanoic acid; 3 Hydroxy 8 phenyloctanoic acid; 3 Hydroxy 5 phenylpentanoic acic; 3 Hydroxypentanoic acid; 4-aminobenzoate-glutamate; L Arabinitol; Acetaldehyde; N-Acetyl-D-glucosamine 1-phosphate; N-Acetyl-D-glucosamine; N-Acetyl-L-glutamate; N-Acetylneuraminate; R Acetoin; Adenine; Adenosine; D-Alanine; L-Alanine; D-Alanyl-D-alanine; Alginate 5 units of D mannuronate completelly acetylated; D-Allose; D Arabinose; L-Arabinose; L-Arginine; L-Asparagine; Arsenite; Arsenate; L-Aspartate; Biotin; Butyrate (n-C4:0); Benzoate; Calcium; L-Carnosine; Cellobiose; Choline; Choline sulfate; Chsterol c; Citrate; Chloride; Carboxymycobactin T (R=8 carbon, final carbon is carboxyl group); CO2; Carbon monoxide; Co2+; L-Carnitine; Copper; L-Cysteine; Cytidine; 2,3-dihydroxybenzoate; Deoxyadenosine; Decanoate (n-C10:0); Deoxycytidine; Deoxyguanosine; Deoxyinosine; Deoxyribose; Deoxyuridine; 1-deoxy-D-xylulose; Enterochelin; Ethanolamine; Formaldehyde; Fe2+; Iron (Fe3+); Fe(III)dicitrate; 2-3-dihydroxybenzoylserine trimer-Fe-III; Ferrypyoverdine P putida KT2440 specific; Fe-enterobactin; Folate; D-Fructose; L-Fucose; Fumarate; D-Glucose 1-phosphate; Sn-Glycero-3-phosphoethanolamine; Beta D-Galactose; D-Galactose; D-Galactarate; D Galactarate; Galactomannan(n=4 repeat units mannose, alpha-1,4 man); Galactomannan(n=6 repeat units mannose, alpha-1,4 man); Galactitol; D-Galacturonate; D-Glucose; Glucomannan (n=4 repeat units, glc beta-1,4 man); Glucomannan (n=6 repeat units, glc beta-1,4 man); D Gluconate; D-Glucuronate; L-Glutamine; L-Glutamate; Beta-1,3/1,4-glucan (Barley, n=4, Glc beta1->3,4 Glc); Beta-1,3/1,4-glucan (Barley, n=6, Glc beta1->3,4 Glc); Glycine; Glycine betaine; Glycerol 2-phosphate; Glycolate; Guanosine; Reduced glutathione; Guanine; Hydrogen; Hydrogen peroxide; H2O; Hydrogen sulfide; H+; Hydroxylamine; Bicarbonate; 3-[(3aS,4S,5R,7aS)-5-hydroxy-7a-methyl-1-oxo-octahydro-1H-indene-4-carboxylate; L-Histidine; Heptanoate; Hexanoate (n-C6:0); Hypoxanthine; Isobutanol; Indole 3 acetaldehyde; L-Isoleucine; Indole 3 acetate; Indole; Myo-Inositol; Inosine; Iron bound extracellular staphyloferrin A; Iron bound extracellular staphyloferrin B; Isovalerate; Potassium; L-Lactate; Lactose; L-Leucine.
Boundary reactions, extracellular space, both ways: Lipoate; Laminaribiose; L-Lysine; L-Lyxose; M-Xylene; D-Malate; L-Malate; Maltose; D-Mannose; Mannobiose (beta-1,4); Mannotriose (beta-1,4); Mannotetraose; Methanol; D-Methionine; L-Methionine; L methionine R oxide; L Methionine S oxide; L-methionine-R-sulfoxide; L-Methionine Sulfoxide; Magnesium; Manganese; Molybdate; Methanesulfonate; Nitrogen; Nicotinate; Nicotinamide; Ammonium; Nitrite; Nitrate; Nitric oxide; O2; Octadecenoate (n-C18:1); Octanoate (n-C8:0); Ornithine; Oxalate; P-methyltoluene; Phenylacetaldehyde; Phenylethyl alcohol; Phenethylamine; L-Phenylalanine; 7 Phenylheptanoic acid; 6 Phenylhexanoic acid; Protoheme; 8 Phenyloctanoic acid; 5 phenylvaleric acid; Phosphate; Pimelate; Diphosphate; L-Proline; L-Prolinylglycine; O-Phospho-L-serine; Pentanoate; Putrescine; Pyoverdine P putida specific; Alpha-D-Ribose 5-phosphate; Raffinose; D-Ribose; Riboflavin C17H20N4O6; L-Rhamnose; Sulfur; Salicylate; Salmochelin-S2-Fe-III; Salmochelin-S4; Salmochelin-S4-Fe-III; Salmochelin-SX; D-Sorbitol; Selenate; D-Serine; L-Serine; Siroheme; Selenite; Sulfite; Sulfate; Spermidine; Staphyloferrin A; Staphyloferrin B; Succinate; Sucrose; D-tartrate; Taurine; Thiamin; L-Threonine; L-Threonine O-3-phosphate; Thymine; Thymidine; 2 4 6 Trinitrotoluene; Toluene; Trehalose; L-Tryptophan; Thiosulfate; L-Tyrosine; Undecaprenyl diphosphate; Undecaprenyl phosphate; UMP; Uracil; Urate; Urea; Uridine; L-Valine; Xanthine; Xylotriose; D-Xylose; Xylan (4 backbone units, 1 glcur side chain); Xylobiose; Zinc.